One subsystem of BiGGr 1038927_40, a genome-scale metabolic model of Escherichia coli O104:H4 (genome 1038927.40): 301 reactions and 273 genes (part 1 of 2).
The model file names no subsystems; reactions are grouped by the subsystem or pathway that their identifiers have in BiGG, VMH, KEGG or MetaCyc, so a group may be only a fragment of its pathway.

- phosphonatoenolpyruvate [cytosol] + sucrose [periplasm] → pyruvate [cytosol] + sucrose 6(F)-phosphate(2-) [cytosol]. sucrose transport via PEP:Pyr  (periplasm), encoded by IBJIGOLK_01607 and IBJIGOLK_01605 and IBJIGOLK_01606 and IBJIGOLK_01618.
- hydron [periplasm] + pyruvate [periplasm] ⇌ hydron [cytosol] + pyruvate [cytosol]. pyruvate reversible transport via proton symport (periplasm), no gene assigned.
- 2-oxoglutarate(2-) [periplasm] + hydron [periplasm] ⇌ 2-oxoglutarate(2-) [cytosol] + hydron [cytosol]. 2-oxoglutarate reversible transport via symport (periplasm), encoded by IBJIGOLK_01773.
- hydron [periplasm] + L-tryptophan zwitterion [periplasm] ⇌ hydron [cytosol] + L-tryptophan zwitterion [cytosol]. L-tryptophan reversible transport via proton symport (periplasm), encoded by IBJIGOLK_02446 or IBJIGOLK_03077 or IBJIGOLK_03962.
- hydron [periplasm] + L-tyrosine [periplasm] ⇌ hydron [cytosol] + L-tyrosine [cytosol]. L-tyrosine reversible transport via proton symport (periplasm), encoded by IBJIGOLK_01052 or IBJIGOLK_03962.
- hydron [periplasm] + xanthosine [periplasm] ⇌ hydron [cytosol] + xanthosine [cytosol]. Xanthosine transport via proton symport (periplasm), encoded by IBJIGOLK_01595.
- aldehydo-L-arabinose [periplasm] + hydron [periplasm] ⇌ aldehydo-L-arabinose [cytosol] + hydron [cytosol]. L-arabinose transport via proton symport (periplasm), encoded by IBJIGOLK_02016.
- aldehydo-L-arabinose [cytosol] + hydron [periplasm] → aldehydo-L-arabinose [periplasm] + hydron [cytosol]. L-arabinose transport via proton antiport (periplasm), encoded by IBJIGOLK_00509.
- aldehydo-L-arabinose [periplasm] + ATP(4-) [cytosol] + H2O [cytosol] → ADP(3-) [cytosol] + aldehydo-L-arabinose [cytosol] + hydron [cytosol] + phosphate [cytosol]. L-arabinose transport via ABC system (periplasm) (EC 3.6.3.17), encoded by IBJIGOLK_01044 and IBJIGOLK_01046 and IBJIGOLK_01045.
- adenine [periplasm] + hydron [periplasm] ⇌ adenine [cytosol] + hydron [cytosol]. adenine transport via proton symport (reversible) (periplasm), encoded by IBJIGOLK_02963 or IBJIGOLK_03082 or IBJIGOLK_03033.
- 1-(5-hydroxy-2-oxo-2,3-dihydroimidazol-4-yl)urea [periplasm] + hydron [periplasm] ⇌ 1-(5-hydroxy-2-oxo-2,3-dihydroimidazol-4-yl)urea [cytosol] + hydron [cytosol]. allantoin transport in via proton symport (periplasm), encoded by IBJIGOLK_04377.
- L-asparagine [periplasm] + hydron [periplasm] ⇌ L-asparagine [cytosol] + hydron [cytosol]. L-asparagine reversible transport via proton symport (periplasm), encoded by IBJIGOLK_00431.
- alpha-L-fucose [periplasm] + hydron [periplasm] ⇌ alpha-L-fucose [cytosol] + hydron [cytosol]. L-fucose transport via proton symport (periplasm), encoded by IBJIGOLK_01975.
- galactarate(2-) [periplasm] + hydron [periplasm] ⇌ galactarate(2-) [cytosol] + hydron [cytosol]. D-galactarte transport via proton symport, reversible (periplasm), encoded by IBJIGOLK_01962 or IBJIGOLK_02410.
- acetate [periplasm] + hydron [periplasm] ⇌ acetate [cytosol] + hydron [cytosol]. acetate reversible transport via proton symport (periplasm), encoded by IBJIGOLK_03866.
- 2-dehydro-3-deoxy-D-gluconate [periplasm] + hydron [periplasm] ⇌ 2-dehydro-3-deoxy-D-gluconate [cytosol] + hydron [cytosol]. 2-dehydro-3-deoxy-D-gluconate transport via proton symport, reversible (periplasm), encoded by IBJIGOLK_03286.
- (R)-carnitine [periplasm] + hydron [periplasm] ⇌ (R)-carnitine [cytosol] + hydron [cytosol]. L-carnitine outward transport (H+ antiport), encoded by IBJIGOLK_03497.
- (S)-carnitine [periplasm] + hydron [periplasm] ⇌ (S)-carnitine [cytosol] + hydron [cytosol]. D-carnitine outward transport (H+ antiport), encoded by IBJIGOLK_03497.
- (S)-carnitine [cytosol] + (R)-carnitine [periplasm] → (S)-carnitine [periplasm] + (R)-carnitine [cytosol]. L-carnitine/D-carnitine antiporter (periplasm), encoded by IBJIGOLK_03895.
- ATP(4-) [cytosol] + (S)-carnitine [periplasm] + H2O [cytosol] → ADP(3-) [cytosol] + (S)-carnitine [cytosol] + hydron [cytosol] + phosphate [cytosol]. D-carnitine transport via ABC system (periplasm), encoded by IBJIGOLK_01841 and IBJIGOLK_01839 and IBJIGOLK_01840.
- (E)-4-(trimethylammonio)but-2-enoate [periplasm] + hydron [periplasm] ⇌ (E)-4-(trimethylammonio)but-2-enoate [cytosol] + hydron [cytosol]. cronobetaine outward transport (H+ antiport), encoded by IBJIGOLK_03497.
- hydron [periplasm] + phenylacetaldehyde [periplasm] ⇌ hydron [cytosol] + phenylacetaldehyde [cytosol]. phenylacetaldehyde reversible transport via proton symport (periplasm), no gene assigned.
- hydron [periplasm] + (S)-lactate [periplasm] ⇌ hydron [cytosol] + (S)-lactate [cytosol]. L-lactate reversible transport via proton symport (periplasm), encoded by IBJIGOLK_02915 or IBJIGOLK_02257.
- hydron [periplasm] + L-idonate [periplasm] ⇌ hydron [cytosol] + L-idonate [cytosol]. L-idonate transport via proton symport, reversible (periplasm) (EC 3.6.3), encoded by IBJIGOLK_03704.
- hydron [cytosol] + 3H-indole [cytosol] → hydron [periplasm] + 3H-indole [periplasm]. Indole transport via proton symport, irreversible (periplasm), encoded by IBJIGOLK_02545 and IBJIGOLK_02544 and IBJIGOLK_02320.
- 2 hydron [periplasm] + succinate(2-) [periplasm] → 2 hydron [cytosol] + succinate(2-) [cytosol]. succinate transport via proton symport (2 H) (periplasm), encoded by IBJIGOLK_02826 or IBJIGOLK_03866.
- hydron [periplasm] + L-proline [periplasm] ⇌ hydron [cytosol] + L-proline [cytosol]. L-proline reversible transport via proton symport (periplasm), encoded by IBJIGOLK_03497 or IBJIGOLK_04267.
- D-fructofuranuronate [periplasm] + hydron [periplasm] ⇌ D-fructofuranuronate [cytosol] + hydron [cytosol]. D-fructuronate transport via proton symport, reversible (periplasm), encoded by IBJIGOLK_03776.
- D-glycerate [periplasm] + hydron [periplasm] ⇌ D-glycerate [cytosol] + hydron [cytosol]. D-glycerate transport via proton symport, reversible (periplasm), encoded by IBJIGOLK_02410 or IBJIGOLK_01962.
- L-glutamate(1-) [periplasm] + hydron [periplasm] ⇌ L-glutamate(1-) [cytosol] + hydron [cytosol]. L-glutamate transport via proton symport, reversible (periplasm), encoded by IBJIGOLK_03468.
- gamma-aminobutyric acid [cytosol] + L-glutamate(1-) [periplasm] ⇌ gamma-aminobutyric acid [periplasm] + L-glutamate(1-) [cytosol]. 4-aminobutyrate/glutamate antiport (periplasm), encoded by IBJIGOLK_00469.
- gamma-aminobutyric acid [periplasm] + hydron [periplasm] → gamma-aminobutyric acid [cytosol] + hydron [cytosol]. 4-aminobutyrate transport in via proton symport (periplasm), encoded by IBJIGOLK_01825.
- trans-3-coumarate [periplasm] + hydron [periplasm] ⇌ trans-3-coumarate [cytosol] + hydron [cytosol]. 3-hydroxycinnamic acid transport via proton symport, reversible (periplasm), encoded by IBJIGOLK_04227.
- hydron [periplasm] + L-histidine zwitterion [periplasm] ⇌ hydron [cytosol] + L-histidine zwitterion [cytosol]. L-histidine reversible transport via proton symport (periplasm), encoded by IBJIGOLK_03962.
- aldehydo-D-galacturonate [periplasm] + hydron [periplasm] ⇌ aldehydo-D-galacturonate [cytosol] + hydron [cytosol]. D-galacturonate transport via proton symport, reversible (periplasm), encoded by IBJIGOLK_02375.
- D-gluconate [periplasm] + hydron [periplasm] ⇌ D-gluconate [cytosol] + hydron [cytosol]. D-gluconate transport via proton symport, reversible (periplasm), encoded by IBJIGOLK_03776 or IBJIGOLK_02705 or IBJIGOLK_02683 or IBJIGOLK_03704.
- D-glucarate(2-) [periplasm] + hydron [periplasm] ⇌ D-glucarate(2-) [cytosol] + hydron [cytosol]. D-glucarate transport via proton symport, reversible (periplasm), encoded by IBJIGOLK_02410 or IBJIGOLK_01962.
- hydron [periplasm] + 3-phenylpropionate [periplasm] ⇌ hydron [cytosol] + 3-phenylpropionate [cytosol]. 3-phenylpropionate transport via proton symport, reversible (periplasm), encoded by IBJIGOLK_01722.
- D-glucopyranuronate [periplasm] + hydron [periplasm] ⇌ D-glucopyranuronate [cytosol] + hydron [cytosol]. D-glucuronate transport via proton symport, reversible (periplasm), encoded by IBJIGOLK_03286 or IBJIGOLK_02375.
- glycolate [periplasm] + hydron [periplasm] ⇌ glycolate [cytosol] + hydron [cytosol]. glycolate transport via proton symport, reversible (periplasm), encoded by IBJIGOLK_02915 or IBJIGOLK_02257.
- 3-(3-hydroxyphenyl)propanoate [periplasm] + hydron [periplasm] ⇌ 3-(3-hydroxyphenyl)propanoate [cytosol] + hydron [cytosol]. 3-(3-hydroxyphenyl)propionate transport via proton symport, reversible (periplasm), encoded by IBJIGOLK_04227.
- hydron [periplasm] + (R)-lactate [periplasm] ⇌ hydron [cytosol] + (R)-lactate [cytosol]. D-lactate transport via proton symport (periplasm), encoded by IBJIGOLK_02915 or IBJIGOLK_02257.
- hydron [periplasm] + L-phenylalanine zwitterion [periplasm] ⇌ hydron [cytosol] + L-phenylalanine zwitterion [cytosol]. L-phenylalanine reversible transport via proton symport (periplasm), encoded by IBJIGOLK_04419 or IBJIGOLK_03962.
- 5-dehydro-D-gluconate [periplasm] + hydron [periplasm] ⇌ 5-dehydro-D-gluconate [cytosol] + hydron [cytosol]. 5-Dehydro-D-gluconate transport via proton symport, reversible (periplasm), encoded by IBJIGOLK_03704.
- S-methyl-5-thio-D-ribofuranose [cytosol] + hydron [cytosol] → S-methyl-5-thio-D-ribofuranose [periplasm] + hydron [periplasm]. 5-Methylthio-D-ribose transport via proton symport (periplasm), no gene assigned.
- hydron [periplasm] + thymidine [periplasm] → hydron [cytosol] + thymidine [cytosol]. thymidine transport in via proton symport (periplasm), encoded by IBJIGOLK_02153 or IBJIGOLK_01583.
- 3-hydroxypropionate [cytosol] + hydron [cytosol] → 3-hydroxypropionate [periplasm] + hydron [periplasm]. 3-hydroxypropionate transport via proton symport (periplasm), no gene assigned.
- hydron [periplasm] + D-xylopyranose [periplasm] → hydron [cytosol] + D-xylopyranose [cytosol]. D-xylose transport in via proton symport (periplasm), encoded by IBJIGOLK_03418.
- N-(4-aminobenzoyl)-L-glutamate [periplasm] + hydron [periplasm] ⇌ N-(4-aminobenzoyl)-L-glutamate [cytosol] + hydron [cytosol]. p-aminobenzoyl glutamate:H+ symporter, encoded by IBJIGOLK_00349.
- acetoacetate [periplasm] + hydron [periplasm] ⇌ acetoacetate [cytosol] + hydron [cytosol]. acetoacetate transport via proton symport  (periplasm), encoded by GAP.
- butyrate [periplasm] + hydron [periplasm] ⇌ butyrate [cytosol] + hydron [cytosol]. Butyrate transport via proton symport, reversible (periplasm), encoded by GAP.
- hydron [periplasm] + hexanoate [periplasm] ⇌ hydron [cytosol] + hexanoate [cytosol]. hexanoate transport via proton symport, reversible (periplasm), encoded by GAP.
- hydron [periplasm] + uridine [periplasm] → hydron [cytosol] + uridine [cytosol]. uridine transport in via proton symport (periplasm), encoded by IBJIGOLK_01595.
- hydron [periplasm] + L-xylulose [periplasm] → hydron [cytosol] + L-xylulose [cytosol]. L-xylulose transport in via proton symport (periplasm), encoded by IBJIGOLK_02885 and IBJIGOLK_02886 and IBJIGOLK_02887.
- N-acetyl-beta-neuraminate [periplasm] + hydron [periplasm] → N-acetyl-beta-neuraminate [cytosol] + hydron [cytosol]. N-acetylneuraminate proton symport (periplasm), encoded by IBJIGOLK_02504.
- adenosine [periplasm] + hydron [periplasm] → adenosine [cytosol] + hydron [cytosol]. adenosine transport in via proton symport (periplasm), encoded by IBJIGOLK_02153 or IBJIGOLK_01583.
- L-aspartate(1-) [periplasm] + hydron [periplasm] → L-aspartate(1-) [cytosol] + hydron [cytosol]. L-aspartate transport in via proton symport (periplasm), encoded by IBJIGOLK_03468.
- L-aspartate(1-) [periplasm] + succinate(2-) [cytosol] ⇌ L-aspartate(1-) [cytosol] + succinate(2-) [periplasm]. succinate:aspartate antiporter (periplasm), encoded by IBJIGOLK_03577 or IBJIGOLK_03510 or IBJIGOLK_04469.
- L-aspartate(1-) [periplasm] ⇌ L-aspartate(1-) [cytosol]. L-aspartate uptake via facillitated diffusion, encoded by IBJIGOLK_00150.
- fumarate(2-) [periplasm] + succinate(2-) [cytosol] ⇌ fumarate(2-) [cytosol] + succinate(2-) [periplasm]. succinate:fumarate antiporter (periplasm), encoded by IBJIGOLK_03510 or IBJIGOLK_04469 or IBJIGOLK_03577.
- fumarate(2-) [periplasm] ⇌ fumarate(2-) [cytosol]. fumarate transport via diffusion in (periplasm), encoded by IBJIGOLK_00150.
- succinate(2-) [cytosol] + L-tartrate(2-) [periplasm] ⇌ succinate(2-) [periplasm] + L-tartrate(2-) [cytosol]. Tartrate/succinate antiporter (periplasm), encoded by IBJIGOLK_02346.
- 3 hydron [periplasm] + succinate(2-) [periplasm] → 3 hydron [cytosol] + succinate(2-) [cytosol]. Succintate transport via proton symport (3 H) (periplasm), encoded by IBJIGOLK_03510 or IBJIGOLK_03577.
- citrate(3-) [periplasm] + succinate(2-) [cytosol] → citrate(3-) [cytosol] + succinate(2-) [periplasm]. Citrate transport via succinate antiport (periplasm), encoded by IBJIGOLK_04460.
- citrate(3-) [cytosol] + hydron [periplasm] → citrate(3-) [periplasm] + hydron [cytosol]. citrate transport out via proton antiport (periplasm), no gene assigned.
- (S)-malate(2-) [periplasm] + succinate(2-) [cytosol] ⇌ (S)-malate(2-) [cytosol] + succinate(2-) [periplasm]. succinate:malate antiporter (periplasm), encoded by IBJIGOLK_03577 or IBJIGOLK_03510 or IBJIGOLK_04469.
- hydron [periplasm] + (S)-malate(2-) [cytosol] → hydron [cytosol] + (S)-malate(2-) [periplasm]. L-malate transport out via proton antiport (periplasm), no gene assigned.
- 2 hydron [periplasm] + (S)-malate(2-) [periplasm] → 2 hydron [cytosol] + (S)-malate(2-) [cytosol]. Malate transport via proton symport (2 H) (periplasm), encoded by IBJIGOLK_02826.
- 3 hydron [periplasm] + (S)-malate(2-) [periplasm] → 3 hydron [cytosol] + (S)-malate(2-) [cytosol]. Malate transport via proton symport (3 H) (periplasm), encoded by IBJIGOLK_03510 or IBJIGOLK_03577.
- succinate(2-) [cytosol] + D-tartrate(2-) [periplasm] ⇌ succinate(2-) [periplasm] + D-tartrate(2-) [cytosol]. succinate:D-tartrate antiporter (periplasm), encoded by IBJIGOLK_03510.
- succinate(2-) [periplasm] ⇌ succinate(2-) [cytosol]. succinate transport via diffusion in (periplasm), encoded by IBJIGOLK_00150.
- L-aspartate(1-) [periplasm] + 2 hydron [periplasm] → L-aspartate(1-) [cytosol] + 2 hydron [cytosol]. Aspartate transport via proton symport (2 H) (periplasm), encoded by IBJIGOLK_02826.
- L-aspartate(1-) [periplasm] + 3 hydron [periplasm] → L-aspartate(1-) [cytosol] + 3 hydron [cytosol]. L-asparate transport via proton symport (3 H) (periplasm), encoded by IBJIGOLK_03577 or IBJIGOLK_03510.
- 2'-deoxyguanosine [periplasm] + hydron [periplasm] → 2'-deoxyguanosine [cytosol] + hydron [cytosol]. deoxyguanosine transport in via proton symport (periplasm), encoded by IBJIGOLK_02153.
- 2'-deoxyinosine [periplasm] + hydron [periplasm] → 2'-deoxyinosine [cytosol] + hydron [cytosol]. deoxyinosine transport in via proton symport (periplasm), encoded by IBJIGOLK_02153.
- 2'-deoxyuridine [periplasm] + hydron [periplasm] → 2'-deoxyuridine [cytosol] + hydron [cytosol]. deoxyuridine transport in via proton symport (periplasm), encoded by IBJIGOLK_01583 or IBJIGOLK_02153.
- alpha-D-galactose [periplasm] + hydron [periplasm] → alpha-D-galactose [cytosol] + hydron [cytosol]. D-galactose transport in via proton symport (periplasm), encoded by IBJIGOLK_02132.
- fumarate(2-) [periplasm] + 2 hydron [periplasm] → fumarate(2-) [cytosol] + 2 hydron [cytosol]. Fumarate transport via proton symport (2 H) (periplasm), encoded by IBJIGOLK_02826.
- fumarate(2-) [periplasm] + 3 hydron [periplasm] → fumarate(2-) [cytosol] + 3 hydron [cytosol]. Fumarate transport via proton symport (3 H) (periplasm), encoded by IBJIGOLK_03577 or IBJIGOLK_03510 or IBJIGOLK_04469.
- cytosine [periplasm] + hydron [periplasm] → cytosine [cytosol] + hydron [cytosol]. cytosine transport in via proton symport (periplasm), encoded by IBJIGOLK_04210.
- cyanate [periplasm] + hydron [periplasm] → cyanate [cytosol] + hydron [cytosol]. Cyanate transport via proton symport (periplasm), encoded by IBJIGOLK_04215.
- cytidine [periplasm] + hydron [periplasm] → cytidine [cytosol] + hydron [cytosol]. cytidine transport in via proton symport (periplasm), encoded by IBJIGOLK_01583 or IBJIGOLK_02153.
- 2'-deoxyadenosine [periplasm] + hydron [periplasm] → 2'-deoxyadenosine [cytosol] + hydron [cytosol]. deoxyadenosine transport in via proton symport (periplasm), encoded by IBJIGOLK_01583 or IBJIGOLK_02153.
- 2'-deoxycytidine [periplasm] + hydron [periplasm] → 2'-deoxycytidine [cytosol] + hydron [cytosol]. deoxycytidine transport in via proton symport (periplasm), encoded by IBJIGOLK_01583 or IBJIGOLK_02153.
- cadaverine(2+) [cytosol] + hydron [periplasm] + L-lysinium(1+) [periplasm] → cadaverine(2+) [periplasm] + hydron [cytosol] + L-lysinium(1+) [cytosol]. Lysine/Cadaverine antiporter (periplasm), encoded by IBJIGOLK_03520.
- hydron [periplasm] + L-lysinium(1+) [cytosol] → hydron [cytosol] + L-lysinium(1+) [periplasm]. L-lysine transport out via proton antiport (cytoplasm to periplasm), encoded by IBJIGOLK_02109 or IBJIGOLK_04782.
- ATP(4-) [cytosol] + H2O [cytosol] + L-lysinium(1+) [periplasm] → ADP(3-) [cytosol] + hydron [cytosol] + L-lysinium(1+) [cytosol] + phosphate [cytosol]. L-lysine transport via ABC system (periplasm) (EC 3.6.3.21), encoded by IBJIGOLK_01474 and IBJIGOLK_01472 and IBJIGOLK_01476 and IBJIGOLK_01473.
- hydron [periplasm] + L-lysinium(1+) [periplasm] → hydron [cytosol] + L-lysinium(1+) [cytosol]. L-lysine transport in via proton symport (periplasm), encoded by IBJIGOLK_01333.
- enterobactin [cytosol] + hydron [periplasm] → enterobactin [periplasm] + hydron [cytosol]. enterochelin transport (secretion), encoded by IBJIGOLK_04438.
- hydron [periplasm] + 1,4-butanediammonium [periplasm] → hydron [cytosol] + 1,4-butanediammonium [cytosol]. putrescine transport in via proton symport, encoded by IBJIGOLK_04534 or IBJIGOLK_00309 or IBJIGOLK_01197.
- L-ornithinium(1+) [cytosol] + 1,4-butanediammonium [periplasm] ⇌ L-ornithinium(1+) [periplasm] + 1,4-butanediammonium [cytosol]. putrescine/ornithine antiporter (periplasm), encoded by IBJIGOLK_04534.
- ATP(4-) [cytosol] + H2O [cytosol] + L-ornithinium(1+) [periplasm] → ADP(3-) [cytosol] + hydron [cytosol] + L-ornithinium(1+) [cytosol] + phosphate [cytosol]. ornithine transport via ABC system (periplasm) (EC 3.6.3.21), encoded by IBJIGOLK_01473 and IBJIGOLK_01474 and IBJIGOLK_01472 and IBJIGOLK_01476.
- L-argininium(1+) [periplasm] + L-ornithinium(1+) [cytosol] ⇌ L-argininium(1+) [cytosol] + L-ornithinium(1+) [periplasm]. arginine/ornithine antiporter (periplasm), encoded by IBJIGOLK_00632.
- agmatinium(2+) [cytosol] + L-argininium(1+) [periplasm] ⇌ agmatinium(2+) [periplasm] + L-argininium(1+) [cytosol]. Arginine/agmatine antiport (periplasm), encoded by IBJIGOLK_03502.
- L-argininium(1+) [cytosol] + hydron [periplasm] → L-argininium(1+) [periplasm] + hydron [cytosol]. L-arginine transport out via proton antiport (cytoplasm to periplasm), encoded by IBJIGOLK_02109.
- L-argininium(1+) [periplasm] + ATP(4-) [cytosol] + H2O [cytosol] → ADP(3-) [cytosol] + L-argininium(1+) [cytosol] + hydron [cytosol] + phosphate [cytosol]. L-arginine transport via ABC system (periplasm) (EC 3.6.3.21), encoded by (IBJIGOLK_01474 and IBJIGOLK_01472 and IBJIGOLK_01476 and IBJIGOLK_01473) or (IBJIGOLK_04772 and IBJIGOLK_04768 and IBJIGOLK_04771 and IBJIGOLK_04770 and IBJIGOLK_04769).
- hydron [periplasm] + (R)-lipoic acid [periplasm] → hydron [cytosol] + (R)-lipoic acid [cytosol]. Lipoate transport via proton symport (periplasm), no gene assigned.
- hydron [periplasm] + shikimate [periplasm] → hydron [cytosol] + shikimate [cytosol]. shikimate transport in via proton symport (periplasm), encoded by IBJIGOLK_01143.
- hydron [periplasm] + melibiose [periplasm] → hydron [cytosol] + melibiose [cytosol]. melibiose transport in via symport (periplasm), encoded by IBJIGOLK_03507 or IBJIGOLK_04217.
- hydron [periplasm] + melibiose [cytosol] → hydron [cytosol] + melibiose [periplasm]. melibiose transport in via antiport (periplasm), encoded by IBJIGOLK_00509.
- hydron [periplasm] + L-rhamnopyranose [periplasm] → hydron [cytosol] + L-rhamnopyranose [cytosol]. L-rhamnose transport via proton symport (periplasm), encoded by IBJIGOLK_03284.
- hydron [periplasm] + inosine [periplasm] → hydron [cytosol] + inosine [cytosol]. inosine transport in via proton symport (periplasm), encoded by IBJIGOLK_02153 or IBJIGOLK_01595 or IBJIGOLK_01583.
- hydron [periplasm] + inosine [cytosol] → hydron [cytosol] + inosine [periplasm]. inosine transport out via proton antiport (perisplasm), encoded by IBJIGOLK_03031.
- hydron [periplasm] + L-lyxopyranose [periplasm] → hydron [cytosol] + L-lyxopyranose [cytosol]. L-Lyxose transport via proton symport (periplasm), encoded by IBJIGOLK_03284.
- hydron [periplasm] + lactose [cytosol] → hydron [cytosol] + lactose [periplasm]. Lactose transport via proton aniport (periplasm), encoded by IBJIGOLK_00509 or IBJIGOLK_01347 or IBJIGOLK_03924.
- hydron [periplasm] + lactose [periplasm] → hydron [cytosol] + lactose [cytosol]. Lactose transport via proton symport (periplasm), encoded by IBJIGOLK_04217.
- D-glucopyranose [periplasm] + hydron [periplasm] → D-glucopyranose [cytosol] + hydron [cytosol]. D-glucose transport in via proton symport (periplasm), encoded by IBJIGOLK_02132.
- hydron [periplasm] + 7H-xanthine [periplasm] → hydron [cytosol] + 7H-xanthine [cytosol]. xanthine transport in via proton symport (periplasm), encoded by IBJIGOLK_02069 or IBJIGOLK_02963 or IBJIGOLK_02074.
- 7H-xanthine [periplasm] ⇌ 7H-xanthine [cytosol]. xanthine reversible transport (periplasm), no gene assigned.
- guanine [periplasm] + hydron [periplasm] → guanine [cytosol] + hydron [cytosol]. guanine transport in via proton symport (periplasm), encoded by IBJIGOLK_02963.
- guanine [periplasm] ⇌ guanine [cytosol]. Guanine transport via diffusion (periplasm), encoded by IBJIGOLK_02071 or IBJIGOLK_03455.
- formate [periplasm] + hydron [periplasm] → formate [cytosol] + hydron [cytosol]. formate transport via proton symport (uptake only, periplasm), encoded by IBJIGOLK_04812 or IBJIGOLK_01677.
- formate [cytosol] → formate [periplasm]. formate transport via diffusion (cytoplasm to periplasm), encoded by IBJIGOLK_04812 or IBJIGOLK_01677.
- hydron [periplasm] + manganese(2+) [periplasm] → hydron [cytosol] + manganese(2+) [cytosol]. manganese (Mn+2) transport in via proton symport (periplasm), encoded by IBJIGOLK_01582.
- hydron [periplasm] + L-homoserine [cytosol] → hydron [cytosol] + L-homoserine [periplasm]. L-homoserineserine efflux via proton symport, encoded by IBJIGOLK_04720 or IBJIGOLK_03198.
- hydron [periplasm] + uracil [periplasm] → hydron [cytosol] + uracil [cytosol]. uracil transport in via proton symport (periplasm), encoded by IBJIGOLK_01682 or IBJIGOLK_04987.
- uracil [cytosol] → uracil [periplasm]. uracil export via facillitated diffusion (periplasm), no gene assigned.
- guanosine [periplasm] + hydron [periplasm] → guanosine [cytosol] + hydron [cytosol]. guanosine transport in via proton symport (periplasm), encoded by IBJIGOLK_02153.
- guanosine [cytosol] + hydron [periplasm] → guanosine [periplasm] + hydron [cytosol]. guanosine transport out via proton antiport (periplasm), encoded by IBJIGOLK_03031.
- glycine betaine [periplasm] + hydron [periplasm] → glycine betaine [cytosol] + hydron [cytosol]. Glycine betaine transport via proton symport (periplasm), encoded by IBJIGOLK_00881 or IBJIGOLK_03497.
- glycine betaine [cytosol] + hydron [periplasm] → glycine betaine [periplasm] + hydron [cytosol]. Glycine betaine transport via proton antiport (periplasm), encoded by IBJIGOLK_04634.
- ATP(4-) [cytosol] + glycine betaine [periplasm] + H2O [cytosol] → ADP(3-) [cytosol] + glycine betaine [cytosol] + hydron [cytosol] + phosphate [cytosol]. Glycine betaine transport via ABC system (periplasm), encoded by (IBJIGOLK_01309 and IBJIGOLK_01307 and IBJIGOLK_01308 and IBJIGOLK_01306) or (IBJIGOLK_01839 and IBJIGOLK_01841 and IBJIGOLK_01840).
- D-galactonate [periplasm] + hydron [periplasm] → D-galactonate [cytosol] + hydron [cytosol]. D-galactonate transport via proton symport (periplasm), encoded by IBJIGOLK_03060.
- hydron [periplasm] + D-serine [periplasm] → hydron [cytosol] + D-serine [cytosol]. D-serine transport in via proton symport (periplasm), encoded by IBJIGOLK_03651.
- hydron [periplasm] + L-threonine zwitterion [cytosol] → hydron [cytosol] + L-threonine zwitterion [periplasm]. L-threonine efflux transport via proton antiport (periplasm), encoded by IBJIGOLK_04720 or IBJIGOLK_03197.
- ATP(4-) [cytosol] + H2O [cytosol] + L-threonine zwitterion [periplasm] → ADP(3-) [cytosol] + hydron [cytosol] + phosphate [cytosol] + L-threonine zwitterion [cytosol]. L-threonine transport via ABC system (periplasm), encoded by IBJIGOLK_02724 and IBJIGOLK_02723 and IBJIGOLK_02728 and IBJIGOLK_02725 and IBJIGOLK_02722.
- sodium(1+) [periplasm] + L-threonine zwitterion [periplasm] → sodium(1+) [cytosol] + L-threonine zwitterion [cytosol]. L-threonine  via sodium symport (periplasm), encoded by IBJIGOLK_02371.
- hydron [periplasm] + L-threonine zwitterion [periplasm] → hydron [cytosol] + L-threonine zwitterion [cytosol]. L-threonine reversible transport via proton symport (periplasm), encoded by IBJIGOLK_02401.
- 2 hydron [periplasm] + orotate [periplasm] → 2 hydron [cytosol] + orotate [cytosol]. Orotate transport via proton symport (2 H) (periplasm), encoded by IBJIGOLK_02826.
- 2 hydron [periplasm] + (R)-malate(2-) [periplasm] → 2 hydron [cytosol] + (R)-malate(2-) [cytosol]. D-Malate transport via proton symport (2 H) (periplasm), encoded by IBJIGOLK_02826.
- choline [periplasm] + hydron [periplasm] → choline [cytosol] + hydron [cytosol]. choline transport via proton symport (periplasm), encoded by IBJIGOLK_04183 or IBJIGOLK_00881.
- choline [cytosol] + hydron [periplasm] → choline [periplasm] + hydron [cytosol]. choline transport via proton antiport (periplasm), encoded by IBJIGOLK_04634.
- ATP(4-) [cytosol] + choline [periplasm] + H2O [cytosol] → ADP(3-) [cytosol] + choline [cytosol] + hydron [cytosol] + phosphate [cytosol]. choline transport via ABC system (periplasm), encoded by IBJIGOLK_01307 and IBJIGOLK_01306 and IBJIGOLK_01309 and IBJIGOLK_01308.
- L-phenylalanine zwitterion [cytosol] → L-phenylalanine zwitterion [periplasm]. L-phenylalanine transport out (periplasm), encoded by IBJIGOLK_00449.
- L-tyrosine [cytosol] → L-tyrosine [periplasm]. L-tyrosine transport out (periplasm), encoded by IBJIGOLK_00449.
- L-tryptophan zwitterion [cytosol] → L-tryptophan zwitterion [periplasm]. L-tryptophan transport out (periplasm), encoded by IBJIGOLK_00449.
- ATP(4-) [cytosol] + H2O [cytosol] + taurine [periplasm] → ADP(3-) [cytosol] + hydron [cytosol] + phosphate [cytosol] + taurine [cytosol]. taurine transport via ABC system (periplasm) (EC 3.6.3.36), encoded by IBJIGOLK_04235 and IBJIGOLK_04237 and IBJIGOLK_04236.
- H2O [cytosol] + NMN(-) [periplasm] → hydron [cytosol] + nicotinamide [cytosol] + D-ribofuranose 5-phosphate(2-) [cytosol]. NMN transport via NMN glycohydrolase (periplasm) (EC 3.2.2.14), no gene assigned.
- ATP(4-) [cytosol] + H2O [cytosol] + thiamine(1+) [periplasm] → ADP(3-) [cytosol] + hydron [cytosol] + phosphate [cytosol] + thiamine(1+) [cytosol]. thiamine transport via ABC system (periplasm), encoded by IBJIGOLK_03919 and IBJIGOLK_03921 and IBJIGOLK_03920.
- phosphonatoenolpyruvate [cytosol] + alpha,alpha-trehalose [periplasm] → pyruvate [cytosol] + alpha,alpha-trehalose 6-phosphate(2-) [cytosol]. trehalose transport via PEP:Pyr PTS (periplasm) (EC 2.7.1.69), encoded by IBJIGOLK_01607 and IBJIGOLK_03680 and IBJIGOLK_01606 and IBJIGOLK_01605.
- ATP(4-) [cytosol] + H2O [cytosol] + D-xylopyranose [periplasm] → ADP(3-) [cytosol] + hydron [cytosol] + phosphate [cytosol] + D-xylopyranose [cytosol]. D-xylose transport via ABC system (periplasm), encoded by IBJIGOLK_02875 and IBJIGOLK_02873 and IBJIGOLK_02874.
- ATP(4-) [cytosol] + cob(I)alamin(1-) [periplasm] + H2O [cytosol] → ADP(3-) [cytosol] + cob(I)alamin(1-) [cytosol] + hydron [cytosol] + phosphate [cytosol]. Cob(1)alamin transport via ABC system (periplasm) (EC 3.6.3.33), encoded by IBJIGOLK_00738 and IBJIGOLK_04008 and IBJIGOLK_00740.
- N-acetyl-D-glucosamine [periplasm] + phosphonatoenolpyruvate [cytosol] → N-acetyl-D-glucosamine 6-phosphate(2-) [cytosol] + pyruvate [cytosol]. N-Acetyl-D-glucosamine transport via PEP:Pyr PTS  (periplasm), encoded by (IBJIGOLK_01606 and IBJIGOLK_01607 and IBJIGOLK_01605 and IBJIGOLK_05167) or (IBJIGOLK_01605 and IBJIGOLK_01606 and IBJIGOLK_04523).
- N-acetyl-D-mannosamine [periplasm] + phosphonatoenolpyruvate [cytosol] → N-acetyl-D-mannopyranosamine 6-phosphate(2-) [cytosol] + pyruvate [cytosol]. N-acetyl-D-mannosamine transport via PTS  (periplasm), encoded by IBJIGOLK_01605 and IBJIGOLK_00899 and IBJIGOLK_01606 and IBJIGOLK_00898 and IBJIGOLK_00900.
- meso-2,6-diaminopimelic acid dizwitterion [periplasm] + ATP(4-) [cytosol] + H2O [cytosol] → meso-2,6-diaminopimelic acid dizwitterion [cytosol] + ADP(3-) [cytosol] + hydron [cytosol] + phosphate [cytosol]. M-diaminopimelic acid ABC transport (periplasm), no gene assigned.
- acetate [periplasm] + sodium(1+) [periplasm] → acetate [cytosol] + sodium(1+) [cytosol]. Na+/Acetate symport (periplasm), encoded by IBJIGOLK_03458.
- dihydroxyacetone [periplasm] ⇌ dihydroxyacetone [cytosol]. Dihydroxyacetone transport via facilitated diffusion (periplasm), no gene assigned.
- L-aspartate(1-) [periplasm] + ATP(4-) [cytosol] + H2O [cytosol] → ADP(3-) [cytosol] + L-aspartate(1-) [cytosol] + hydron [cytosol] + phosphate [cytosol]. L-aspartate transport via ABC system (periplasm) (EC 3.6.3.21), encoded by IBJIGOLK_04501 and IBJIGOLK_04499 and IBJIGOLK_04502 and IBJIGOLK_04500.
- hypoxanthine [periplasm] ⇌ hypoxanthine [cytosol]. Hypoxanthine transport (periplasm), encoded by IBJIGOLK_03455 or IBJIGOLK_02071.
- nicotinate [periplasm] → nicotinate [cytosol]. Nicotinic acid uptake (periplasm), no gene assigned.
- (R)-carnitine [periplasm] + 4-(trimethylammonio)butanoate [cytosol] → (R)-carnitine [cytosol] + 4-(trimethylammonio)butanoate [periplasm]. Carnitine/butyrobetaine antiporter (periplasm), encoded by IBJIGOLK_03895.
- beta-D-fructofuranose [periplasm] + phosphonatoenolpyruvate [cytosol] → beta-D-fructofuranose 1-phosphate(2-) [cytosol] + pyruvate [cytosol]. D-fructose transport via PEP:Pyr PTS (periplasm), encoded by IBJIGOLK_01605 and IBJIGOLK_01344 and IBJIGOLK_01346 and IBJIGOLK_01606.
- phosphonatoenolpyruvate [cytosol] + D-glucitol [periplasm] → pyruvate [cytosol] + D-glucitol 6-phosphate(2-) [cytosol]. D-sorbitol transport via PEP:Pyr PTS (periplasm), encoded by IBJIGOLK_01606 and IBJIGOLK_01866 and IBJIGOLK_01865 and IBJIGOLK_01864 and IBJIGOLK_01605.
- ATP(4-) [cytosol] + butane-1-sulfonate [periplasm] + H2O [cytosol] → ADP(3-) [cytosol] + butane-1-sulfonate [cytosol] + hydron [cytosol] + phosphate [cytosol]. butanesulfonate transport via ABC system (periplasm), encoded by (IBJIGOLK_04843 and IBJIGOLK_04842 and IBJIGOLK_04845) or (IBJIGOLK_04236 and IBJIGOLK_04235 and IBJIGOLK_04237).
- ATP(4-) [cytosol] + ethanesulfonate [periplasm] + H2O [cytosol] → ADP(3-) [cytosol] + ethanesulfonate [cytosol] + hydron [cytosol] + phosphate [cytosol]. ethanesulfonate transport via ABC system (periplasm), encoded by IBJIGOLK_04843 and IBJIGOLK_04842 and IBJIGOLK_04845.
- ATP(4-) [cytosol] + H2O [cytosol] + sulfonatoacetate [periplasm] → ADP(3-) [cytosol] + hydron [cytosol] + phosphate [cytosol] + sulfonatoacetate [cytosol]. sulfoacetate transport via ABC system (periplasm), encoded by IBJIGOLK_04843 and IBJIGOLK_04842 and IBJIGOLK_04845.
- ATP(4-) [cytosol] + H2O [cytosol] + ferroheme b(2-) [cytosol] → ADP(3-) [cytosol] + hydron [cytosol] + ferroheme b(2-) [periplasm] + phosphate [cytosol]. protoheme transport via ABC system (periplasm) (EC 3.6.3.41), encoded by IBJIGOLK_01374 and IBJIGOLK_01375 and IBJIGOLK_01373 and IBJIGOLK_01376 and IBJIGOLK_01377.
- ATP(4-) [cytosol] + H2O [cytosol] + L-methionine (S)-S-oxide [periplasm] → ADP(3-) [cytosol] + hydron [cytosol] + L-methionine (S)-S-oxide [cytosol] + phosphate [cytosol]. L-methionine S-oxide transport via ABC system (periplasm), no gene assigned.
- ATP(4-) [cytosol] + H2O [cytosol] + isethionate [periplasm] → ADP(3-) [cytosol] + hydron [cytosol] + isethionate [cytosol] + phosphate [cytosol]. isethionate transport via ABC system (periplasm), encoded by (IBJIGOLK_04235 and IBJIGOLK_04236 and IBJIGOLK_04237) or (IBJIGOLK_04842 and IBJIGOLK_04843 and IBJIGOLK_04845).

Subsystem: Transport, Inner Membrane